Metabolic pathways - Octadecabacter sp. SW4 (part 4 of 8)
KEGG pathway oct01100
Organism: Octadecabacter sp. SW4 (Prokaryotes > Bacteria > Alphaproteobacteria > Octadecabacter)
The steps and any description are KEGG's general ones. This genome's genes are matched to them by orthology.

## Histidine biosynthesis, PRPP => histidine (module M00026, partly present)
5) N-(5'-Phospho-D-1'-ribulosylformimino)-5-amino-1-(5''-phospho-D-ribosyl)-4-imidazolecarboxamide <=> D-erythro-1-(Imidazol-4-yl)glycerol 3-phosphate. N-(5'-Phospho-D-1'-ribulosylformimino)-5-amino-1-(5''-phospho-D-ribosyl)-4-imidazolecarboxamide + L-Glutamine <=> D-erythro-1-(Imidazol-4-yl)glycerol 3-phosphate + 1-(5'-Phosphoribosyl)-5-amino-4-imidazolecarboxamide + L-Glutamate (R04558, EC 4.3.2.10). Catalysed by imidazole glycerol-phosphate synthase subunit HisF: hisF (FTO60_05120); imidazole glycerol-phosphate synthase subunit HisH: hisH (FTO60_05135).
6) D-erythro-1-(Imidazol-4-yl)glycerol 3-phosphate <=> 3-(Imidazol-4-yl)-2-oxopropyl phosphate. D-erythro-1-(Imidazol-4-yl)glycerol 3-phosphate <=> 3-(Imidazol-4-yl)-2-oxopropyl phosphate + H2O (R03457, EC 4.2.1.19). Catalysed by imidazoleglycerol-phosphate dehydratase: hisB (FTO60_05140).
7) 3-(Imidazol-4-yl)-2-oxopropyl phosphate <=> L-Histidinol phosphate. L-Histidinol phosphate + 2-Oxoglutarate <=> 3-(Imidazol-4-yl)-2-oxopropyl phosphate + L-Glutamate (R03243, EC 2.6.1.9). Catalysed by histidinol-phosphate aminotransferase: FTO60_11590, FTO60_13265.
8) L-Histidinol phosphate <=> L-Histidinol. Reaction R03013. No gene is listed for this step.
9) L-Histidinol <=> L-Histidinal. L-Histidinol + NAD+ <=> L-Histidinal + NADH + H+ (R03012, EC 1.1.1.23). Catalysed by histidinol dehydrogenase: hisD (FTO60_04185).
10) L-Histidinal <=> L-Histidine. L-Histidinal + H2O + NAD+ <=> L-Histidine + NADH + H+ (R01163, EC 1.1.1.23). Catalysed by histidinol dehydrogenase: hisD.

## KDO2-lipid A biosynthesis, Raetz pathway, LpxL-LpxM type (module M00060, partly present)
1) UDP-N-acetyl-alpha-D-glucosamine <=> UDP-3-O-(3-hydroxytetradecanoyl)-N-acetylglucosamine. (3R)-3-Hydroxytetradecanoyl-[acyl-carrier protein] + UDP-N-acetyl-alpha-D-glucosamine <=> Acyl-carrier protein + UDP-3-O-(3-hydroxytetradecanoyl)-N-acetylglucosamine (R04567, EC 2.3.1.129). Catalysed by UDP-N-acetylglucosamine acyltransferase: lpxA (FTO60_07255).
2) UDP-3-O-(3-hydroxytetradecanoyl)-N-acetylglucosamine <=> UDP-3-O-(3-hydroxytetradecanoyl)-D-glucosamine. UDP-3-O-(3-hydroxytetradecanoyl)-N-acetylglucosamine + H2O <=> UDP-3-O-(3-hydroxytetradecanoyl)-D-glucosamine + Acetate (R04587, EC 3.5.1.108). Catalysed by UDP-3-O-[3-hydroxymyristoyl] N-acetylglucosamine deacetylase: FTO60_05375.
3) UDP-3-O-(3-hydroxytetradecanoyl)-D-glucosamine <=> UDP-2,3-bis(3-hydroxytetradecanoyl)glucosamine. UDP-3-O-(3-hydroxytetradecanoyl)-D-glucosamine + (3R)-3-Hydroxytetradecanoyl-[acyl-carrier protein] <=> UDP-2,3-bis(3-hydroxytetradecanoyl)glucosamine + Acyl-carrier protein (R04550, EC 2.3.1.191). Catalysed by UDP-3-O-[3-hydroxymyristoyl] glucosamine N-acyltransferase: FTO60_07105.
4) UDP-2,3-bis(3-hydroxytetradecanoyl)glucosamine <=> Lipid X. UDP-2,3-bis(3-hydroxytetradecanoyl)glucosamine + H2O <=> UMP + Lipid X (R04549, EC 3.6.1.54). Catalysed by UDP-2,3-diacylglucosamine hydrolase: FTO60_07260.
5) UDP-2,3-bis(3-hydroxytetradecanoyl)glucosamine + Lipid X <=> Lipid A disaccharide. UDP-2,3-bis(3-hydroxytetradecanoyl)glucosamine + Lipid X <=> UDP + Lipid A disaccharide (R04606, EC 2.4.1.182). Catalysed by lipid-A-disaccharide synthase: lpxB (FTO60_07265).
6) Lipid A disaccharide <=> 2,3,2'3'-Tetrakis(3-hydroxytetradecanoyl)-D-glucosaminyl-1,6-beta-D-glucosamine 1,4'-bisphosphate. ATP + Lipid A disaccharide <=> ADP + 2,3,2'3'-Tetrakis(3-hydroxytetradecanoyl)-D-glucosaminyl-1,6-beta-D-glucosamine 1,4'-bisphosphate (R04657, EC 2.7.1.130). Catalysed by tetraacyldisaccharide 4'-kinase: FTO60_15400.
7) 2,3,2'3'-Tetrakis(3-hydroxytetradecanoyl)-D-glucosaminyl-1,6-beta-D-glucosamine 1,4'-bisphosphate <=> 3-Deoxy-D-manno-octulosonyl-lipid IV(A). 2,3,2'3'-Tetrakis(3-hydroxytetradecanoyl)-D-glucosaminyl-1,6-beta-D-glucosamine 1,4'-bisphosphate + CMP-3-deoxy-D-manno-octulosonate <=> 3-Deoxy-D-manno-octulosonyl-lipid IV(A) + CMP (R04658, EC 2.4.99.12). Catalysed by 3-deoxy-D-manno-octulosonic-acid transferase: FTO60_12835, FTO60_12840, FTO60_15395.
8) 3-Deoxy-D-manno-octulosonyl-lipid IV(A) <=> KDO2-lipid IVA. 3-Deoxy-D-manno-octulosonyl-lipid IV(A) + CMP-3-deoxy-D-manno-octulosonate <=> KDO2-lipid IVA + CMP (R05074, EC 2.4.99.13). Catalysed by 3-deoxy-D-manno-octulosonic-acid transferase: FTO60_12835, FTO60_12840, FTO60_15395.
9) KDO2-lipid IVA <=> Lauroyl-KDO2-lipid IV(A). Dodecanoyl-[acyl-carrier protein] + KDO2-lipid IVA <=> Lauroyl-KDO2-lipid IV(A) + Acyl-carrier protein (R05146, EC 2.3.1.241). Catalysed by Kdo2-lipid IVA lauroyltransferase/acyltransferase: FTO60_12805.
10) Lauroyl-KDO2-lipid IV(A) <=> KDO2-lipid A. Reaction R05075. No gene is listed for this step.

## Cobalamin biosynthesis, aerobic, uroporphyrinogen III => precorrin 2 => cobyrinate a,c-diamide (module M00925, partly present)
1) Uroporphyrinogen III <=> Precorrin 2. Reaction R03194 (cobA), as in step 1 of module M00924.
2) Precorrin 2 <=> Precorrin 3A. S-Adenosyl-L-methionine + Precorrin 2 <=> S-Adenosyl-L-homocysteine + Precorrin 3A + H+ (R03948, EC 2.1.1.130). Catalysed by precorrin-2/cobalt-factor-2 C20-methyltransferase: cobI.
3) Precorrin 3A <=> Precorrin 3B. Reaction R05217. No gene is listed for this step.
4) Precorrin 3B <=> Precorrin 4. S-Adenosyl-L-methionine + Precorrin 3B <=> S-Adenosyl-L-homocysteine + Precorrin 4 (R05180, EC 2.1.1.131). Catalysed by cobalt-precorrin 5A hydrolase / cobalt-factor III methyltransferase / precorrin-3B C17-methyltransferase: cobJ.
5) Precorrin 4 <=> Precorrin 5. S-Adenosyl-L-methionine + Precorrin 4 <=> S-Adenosyl-L-homocysteine + Precorrin 5 (R05181, EC 2.1.1.133). Catalysed by precorrin-4/cobalt-precorrin-4 C11-methyltransferase: cobM.
6) Precorrin 5 <=> Precorrin 6X. Reaction R05219. No gene is listed for this step.
7) Precorrin 6X <=> Precorrin 6Y. Precorrin 6Y + NADP+ <=> Precorrin 6X + NADPH + H+ (R05150, EC 1.3.1.54). Catalysed by precorrin-6A/cobalt-precorrin-6A reductase: FTO60_08120.
8) Precorrin 6Y <=> Precorrin 8X. 2 S-Adenosyl-L-methionine + Precorrin 6Y <=> 2 S-Adenosyl-L-homocysteine + Precorrin 8X + CO2 (R05149, EC 2.1.1.132). Catalysed by precorrin-6B C5,15-methyltransferase / cobalt-precorrin-6B C5,C15-methyltransferase: cbiE.
9) Precorrin 8X <=> Hydrogenobyrinate (R05177, EC 5.4.99.61). Catalysed by precorrin-8X/cobalt-precorrin-8 methylmutase: FTO60_01075.
10) Hydrogenobyrinate <=> Hydrogenobyrinate a,c diamide. Hydrogenobyrinate + 2 L-Glutamine + 2 ATP + 2 H2O <=> Hydrogenobyrinate a,c diamide + 2 Orthophosphate + 2 L-Glutamate + 2 ADP (R05224, EC 6.3.5.9). Catalysed by cobyrinic acid a,c-diamide synthase: FTO60_08135.
11) Hydrogenobyrinate a,c diamide <=> Cob(II)yrinate a,c diamide. Hydrogenobyrinate a,c diamide + Cobalt ion + ATP + H2O <=> Cob(II)yrinate a,c diamide + Orthophosphate + ADP + H+ (R05227, EC 6.6.1.2). Catalysed by cobaltochelatase CobN: cobN (FTO60_01000); cobaltochelatase CobS: cobS (FTO60_05425); cobaltochelatase CobT: cobT (FTO60_05420).

## Riboflavin biosynthesis, plants and bacteria, GTP => riboflavin/FMN/FAD (module M00125, partly present)
1) GTP <=> 2,5-Diamino-6-(5-phospho-D-ribosylamino)pyrimidin-4(3H)-one. GTP + 4 H2O <=> Formate + 2,5-Diamino-6-(5-phospho-D-ribosylamino)pyrimidin-4(3H)-one + 2 Orthophosphate (R00425, EC 3.5.4.25). Catalysed by GTP cyclohydrolase II: ribA (FTO60_15215); 3,4-dihydroxy 2-butanone 4-phosphate synthase / GTP cyclohydrolase II: ribB (FTO60_11080).
2) 2,5-Diamino-6-(5-phospho-D-ribosylamino)pyrimidin-4(3H)-one <=> 5-Amino-6-(5'-phosphoribosylamino)uracil. 2,5-Diamino-6-(5-phospho-D-ribosylamino)pyrimidin-4(3H)-one + H2O <=> 5-Amino-6-(5'-phosphoribosylamino)uracil + Ammonia (R03459, EC 3.5.4.26). Catalysed by diaminohydroxyphosphoribosylaminopyrimidine deaminase / 5-amino-6-(5-phosphoribosylamino)uracil reductase: ribD (FTO60_11105).
3) 5-Amino-6-(5'-phosphoribosylamino)uracil <=> 5-Amino-6-(5'-phospho-D-ribitylamino)uracil. 5-Amino-6-(5'-phospho-D-ribitylamino)uracil + NADP+ <=> 5-Amino-6-(5'-phosphoribosylamino)uracil + NADPH + H+ (R03458, EC 1.1.1.193). Catalysed by diaminohydroxyphosphoribosylaminopyrimidine deaminase / 5-amino-6-(5-phosphoribosylamino)uracil reductase: ribD.
4) 5-Amino-6-(5'-phospho-D-ribitylamino)uracil <=> 5-Amino-6-(1-D-ribitylamino)uracil. Reaction R07280. No gene is listed for this step.
5) New starting compound: D-Ribulose 5-phosphate <=> L-3,4-Dihydroxybutan-2-one 4-phosphate. D-Ribulose 5-phosphate <=> L-3,4-Dihydroxybutan-2-one 4-phosphate + Formate (R07281, EC 4.1.99.12). Catalysed by 3,4-dihydroxy 2-butanone 4-phosphate synthase / GTP cyclohydrolase II: ribB.
6) 5-Amino-6-(1-D-ribitylamino)uracil + L-3,4-Dihydroxybutan-2-one 4-phosphate <=> 6,7-Dimethyl-8-(D-ribityl)lumazine. 5-Amino-6-(1-D-ribitylamino)uracil + L-3,4-Dihydroxybutan-2-one 4-phosphate <=> 6,7-Dimethyl-8-(D-ribityl)lumazine + 2 H2O + Orthophosphate (R04457, EC 2.5.1.78). Catalysed by 6,7-dimethyl-8-ribityllumazine synthase: FTO60_11075.
7) 6,7-Dimethyl-8-(D-ribityl)lumazine <=> Riboflavin. 2 6,7-Dimethyl-8-(D-ribityl)lumazine <=> Riboflavin + 5-Amino-6-(1-D-ribitylamino)uracil (R00066, EC 2.5.1.9). Catalysed by riboflavin synthase: FTO60_11085.
8) Riboflavin <=> FMN. ATP + Riboflavin <=> ADP + FMN (R00549, EC 2.7.1.26). Catalysed by riboflavin kinase / FMN adenylyltransferase: FTO60_13165.
9) FMN <=> FAD. ATP + FMN <=> Diphosphate + FAD (R00161, EC 2.7.7.2). Catalysed by riboflavin kinase / FMN adenylyltransferase: FTO60_13165.

## Deoxyribonucleotide biosynthesis, ADP/GDP/CDP/UDP => dATP/dGTP/dCTP/dUTP (module M00053, partly present)
1) ADP <=> dADP. dADP + Thioredoxin disulfide + H2O <=> Thioredoxin + ADP (R02017, EC 1.17.4.1). Catalysed by ribonucleoside-diphosphate reductase alpha chain: FTO60_08300, FTO60_13325.
2) dADP <=> dATP. ATP + dADP <=> ADP + dATP (R01137, EC 2.7.4.6). Catalysed by nucleoside-diphosphate kinase: FTO60_06555.
3) New starting compound: GDP <=> dGDP. dGDP + Thioredoxin disulfide + H2O <=> GDP + Thioredoxin (R02019, EC 1.17.4.1). Catalysed by ribonucleoside-diphosphate reductase alpha chain: FTO60_08300, FTO60_13325.
4) dGDP <=> dGTP. ATP + dGDP <=> ADP + dGTP (R01857, EC 2.7.4.6). Catalysed by nucleoside-diphosphate kinase: FTO60_06555.
5) New starting compound: CDP <=> dCDP. dCDP + Thioredoxin disulfide + H2O <=> Thioredoxin + CDP (R02024, EC 1.17.4.1). Catalysed by ribonucleoside-diphosphate reductase alpha chain: FTO60_08300, FTO60_13325.
6) dCDP <=> dCTP. ATP + dCDP <=> ADP + dCTP (R02326, EC 2.7.4.6). Catalysed by nucleoside-diphosphate kinase: FTO60_06555.
7) New starting compound: UDP <=> dUDP. dUDP + Thioredoxin disulfide + H2O <=> Thioredoxin + UDP (R02018, EC 1.17.4.1). Catalysed by ribonucleoside-diphosphate reductase alpha chain: FTO60_08300, FTO60_13325.
8) dUDP <=> dUTP. ATP + dUDP <=> ADP + dUTP (R02331, EC 2.7.4.6). Catalysed by nucleoside-diphosphate kinase: FTO60_06555.

## Leucine degradation, leucine => acetoacetate + acetyl-CoA (module M00036, partly present)
1) L-Leucine <=> 4-Methyl-2-oxopentanoate. L-Leucine + 2-Oxoglutarate <=> 4-Methyl-2-oxopentanoate + L-Glutamate (R01090, EC 2.6.1.42). Catalysed by branched-chain amino acid aminotransferase: FTO60_13600, FTO60_15655, FTO60_15990.
2) 4-Methyl-2-oxopentanoate + Enzyme N6-(lipoyl)lysine => [Dihydrolipoyllysine-residue (2-methylpropanoyl)transferase] S-(3-methylbutanoyl)dihydrolipoyllysine. 4-Methyl-2-oxopentanoate + Thiamin diphosphate <=> 3-Methyl-1-hydroxybutyl-ThPP + CO2 (R07601, EC 1.2.4.4). Catalysed by 2-oxoisovalerate dehydrogenase E1 component: pdhA (FTO60_06210). Then: 3-Methyl-1-hydroxybutyl-ThPP + Enzyme N6-(lipoyl)lysine <=> [Dihydrolipoyllysine-residue (2-methylpropanoyl)transferase] S-(3-methylbutanoyl)dihydrolipoyllysine + Thiamin diphosphate (R07602, EC 1.2.4.4). Catalysed by 2-oxoisovalerate dehydrogenase E1 component: pdhA.
3) [Dihydrolipoyllysine-residue (2-methylpropanoyl)transferase] S-(3-methylbutanoyl)dihydrolipoyllysine <=> 3-Methylbutanoyl-CoA + Enzyme N6-(dihydrolipoyl)lysine. Reaction R04097. No gene is listed for this step.
4) Enzyme N6-(dihydrolipoyl)lysine <=> Enzyme N6-(lipoyl)lysine. Reaction R07618 (lpdA), as in step 6 of module M00009.
5) From the product of step 3: 3-Methylbutanoyl-CoA <=> 3-Methylcrotonyl-CoA. 3-Methylbutanoyl-CoA + FAD <=> 3-Methylcrotonyl-CoA + FADH2 (R04095, EC 1.3.8.4, 1.3.8.7). Catalysed by acyl-CoA dehydrogenase: FTO60_02325; isovaleryl-CoA dehydrogenase: FTO60_10040.
6) 3-Methylcrotonyl-CoA <=> 3-Methylglutaconyl-CoA. ATP + 3-Methylcrotonyl-CoA + HCO3- <=> ADP + Orthophosphate + 3-Methylglutaconyl-CoA (R04138, EC 6.4.1.4). Catalysed by 3-methylcrotonyl-CoA carboxylase alpha subunit: FTO60_09960; 3-methylcrotonyl-CoA carboxylase beta subunit: FTO60_10030.
7) 3-Methylglutaconyl-CoA <=> (S)-3-Hydroxy-3-methylglutaryl-CoA. (S)-3-Hydroxy-3-methylglutaryl-CoA <=> 3-Methylglutaconyl-CoA + H2O (R02085, EC 4.2.1.18). Catalysed by methylglutaconyl-CoA hydratase: FTO60_04330.
8) (S)-3-Hydroxy-3-methylglutaryl-CoA <=> Acetoacetate. (S)-3-Hydroxy-3-methylglutaryl-CoA <=> Acetyl-CoA + Acetoacetate (R01360, EC 4.1.3.4). Catalysed by hydroxymethylglutaryl-CoA lyase: FTO60_04325.

## Pimeloyl-ACP biosynthesis, BioC-BioH pathway, malonyl-ACP => pimeloyl-ACP (module M00572, partly present)
1) Malonyl-[acyl-carrier protein] <=> Malonyl-[acp] methyl ester. Reaction R09543. No gene is listed for this step.
2) Malonyl-[acp] methyl ester <=> 3-Ketoglutaryl-[acp] methyl ester. Malonyl-[acp] methyl ester + Malonyl-[acyl-carrier protein] <=> 3-Ketoglutaryl-[acp] methyl ester + CO2 + Acyl-carrier protein (R10115, EC 2.3.1.179, 2.3.1.41). Catalysed by 3-oxoacyl-[acyl-carrier-protein] synthase I: fabB; 3-oxoacyl-[acyl-carrier-protein] synthase II: fabF.
3) 3-Ketoglutaryl-[acp] methyl ester <=> 3-Hydroxyglutaryl-[acp] methyl ester. 3-Ketoglutaryl-[acp] methyl ester + NADPH + H+ <=> 3-Hydroxyglutaryl-[acp] methyl ester + NADP+ (R10116, EC 1.1.1.100). Catalysed by 3-oxoacyl-[acyl-carrier protein] reductase: FTO60_01175, fabG, FTO60_09800, FTO60_12845.
4) 3-Hydroxyglutaryl-[acp] methyl ester <=> Enoylglutaryl-[acp] methyl ester. 3-Hydroxyglutaryl-[acp] methyl ester <=> Enoylglutaryl-[acp] methyl ester + H2O (R10117, EC 4.2.1.59). Catalysed by 3-hydroxyacyl-[acyl-carrier-protein] dehydratase: fabZ.
5) Enoylglutaryl-[acp] methyl ester <=> Glutaryl-[acp] methyl ester. Enoylglutaryl-[acp] methyl ester + NADPH + H+ <=> Glutaryl-[acp] methyl ester + NADP+ (R10118, EC 1.3.1.10). Catalysed by enoyl-[acyl-carrier protein] reductase I: fabI, FTO60_12745.
6) Glutaryl-[acp] methyl ester <=> 3-Ketopimeloyl-[acp] methyl ester. Glutaryl-[acp] methyl ester + Malonyl-[acyl-carrier protein] <=> 3-Ketopimeloyl-[acp] methyl ester + CO2 + Acyl-carrier protein (R10119, EC 2.3.1.179, 2.3.1.41). Catalysed by 3-oxoacyl-[acyl-carrier-protein] synthase I: fabB; 3-oxoacyl-[acyl-carrier-protein] synthase II: fabF.
7) 3-Ketopimeloyl-[acp] methyl ester <=> 3-Hydroxypimeloyl-[acp] methyl ester. 3-Ketopimeloyl-[acp] methyl ester + NADPH + H+ <=> 3-Hydroxypimeloyl-[acp] methyl ester + NADP+ (R10120, EC 1.1.1.100). Catalysed by 3-oxoacyl-[acyl-carrier protein] reductase: FTO60_01175, fabG, FTO60_09800, FTO60_12845.
8) 3-Hydroxypimeloyl-[acp] methyl ester <=> Enoylpimeloyl-[acp] methyl ester. 3-Hydroxypimeloyl-[acp] methyl ester <=> Enoylpimeloyl-[acp] methyl ester + H2O (R10121, EC 4.2.1.59). Catalysed by 3-hydroxyacyl-[acyl-carrier-protein] dehydratase: fabZ.
9) Enoylpimeloyl-[acp] methyl ester <=> Pimeloyl-[acyl-carrier protein] methyl ester. Enoylpimeloyl-[acp] methyl ester + NADPH + H+ <=> Pimeloyl-[acyl-carrier protein] methyl ester + NADP+ (R10122, EC 1.3.1.10). Catalysed by enoyl-[acyl-carrier protein] reductase I: fabI, FTO60_12745.
10) Pimeloyl-[acyl-carrier protein] methyl ester <=> Pimeloyl-[acyl-carrier protein]. Reaction R09725. No gene is listed for this step.

## Formaldehyde assimilation, serine pathway (module M00346, partly present)
1) Glycine <=> L-Serine. Reaction R00945 (FTO60_03775, FTO60_11895), as in step 1 of module M00140.
2) L-Serine <=> Hydroxypyruvate. L-Serine + Glyoxylate <=> Hydroxypyruvate + Glycine (R00588, EC 2.6.1.45). Catalysed by alanine-glyoxylate transaminase / serine-glyoxylate transaminase / serine-pyruvate transaminase: FTO60_11595, FTO60_12285.
3) Hydroxypyruvate <=> D-Glycerate. D-Glycerate + NAD+ <=> Hydroxypyruvate + NADH + H+ (R01388, EC 1.1.1.26, 1.1.1.81). Catalysed by glyoxylate reductase: FTO60_13455; glyoxylate/hydroxypyruvate reductase: FTO60_03270.
4) D-Glycerate <=> 2-Phospho-D-glycerate. D-Glycerate + ATP <=> 2-Phospho-D-glycerate + ADP (R08572, EC 2.7.1.165). Catalysed by glycerate 2-kinase: FTO60_05900.
5) 2-Phospho-D-glycerate <=> Phosphoenolpyruvate. Reaction R00658 (FTO60_08245), as in step 9 of module M00001.
6) Phosphoenolpyruvate <=> Oxaloacetate. Reaction R00345. No gene is listed for this step.
7) Oxaloacetate <=> (S)-Malate. Reaction R00342 (mdh), as in step 10 of module M00009.
8) (S)-Malate <=> L-Malyl-CoA. Reaction R01256. No gene is listed for this step.
9) L-Malyl-CoA <=> Glyoxylate. Reaction R00473 (FTO60_14185), as in step 10 of module M00373.
10) Glyoxylate <=> Glycine. Reaction R00588 (FTO60_11595, FTO60_12285), as in step 2 of module M00346.

## C5 isoprenoid biosynthesis, non-mevalonate pathway (module M00096, partly present)
1) D-Glyceraldehyde 3-phosphate + Pyruvate <=> 1-Deoxy-D-xylulose 5-phosphate. Pyruvate + D-Glyceraldehyde 3-phosphate <=> 1-Deoxy-D-xylulose 5-phosphate + CO2 (R05636, EC 2.2.1.7). Catalysed by 1-deoxy-D-xylulose-5-phosphate synthase: dxs (FTO60_15590).
2) 1-Deoxy-D-xylulose 5-phosphate <=> 2-C-Methyl-D-erythritol 4-phosphate. 2-C-Methyl-D-erythritol 4-phosphate + NADP+ <=> 1-Deoxy-D-xylulose 5-phosphate + NADPH + H+ (R05688, EC 1.1.1.267). Catalysed by 1-deoxy-D-xylulose-5-phosphate reductoisomerase: FTO60_07230.
3) 2-C-Methyl-D-erythritol 4-phosphate <=> 4-(Cytidine 5'-diphospho)-2-C-methyl-D-erythritol. 2-C-Methyl-D-erythritol 4-phosphate + CTP <=> 4-(Cytidine 5'-diphospho)-2-C-methyl-D-erythritol + Diphosphate (R05633, EC 2.7.7.60). Catalysed by 2-C-methyl-D-erythritol 4-phosphate cytidylyltransferase / 2-C-methyl-D-erythritol 2,4-cyclodiphosphate synthase: FTO60_07710.
4) 4-(Cytidine 5'-diphospho)-2-C-methyl-D-erythritol <=> 2-Phospho-4-(cytidine 5'-diphospho)-2-C-methyl-D-erythritol. 4-(Cytidine 5'-diphospho)-2-C-methyl-D-erythritol + ATP <=> 2-Phospho-4-(cytidine 5'-diphospho)-2-C-methyl-D-erythritol + ADP (R05634, EC 2.7.1.148). Catalysed by 4-diphosphocytidyl-2-C-methyl-D-erythritol kinase: FTO60_14450.
5) 2-Phospho-4-(cytidine 5'-diphospho)-2-C-methyl-D-erythritol <=> 2-C-Methyl-D-erythritol 2,4-cyclodiphosphate. 2-Phospho-4-(cytidine 5'-diphospho)-2-C-methyl-D-erythritol <=> 2-C-Methyl-D-erythritol 2,4-cyclodiphosphate + CMP (R05637, EC 4.6.1.12). Catalysed by 2-C-methyl-D-erythritol 4-phosphate cytidylyltransferase / 2-C-methyl-D-erythritol 2,4-cyclodiphosphate synthase: FTO60_07710.
6) 2-C-Methyl-D-erythritol 2,4-cyclodiphosphate <=> 1-Hydroxy-2-methyl-2-butenyl 4-diphosphate. Reaction R08689 or R10859. No gene is listed for this step.
7) 1-Hydroxy-2-methyl-2-butenyl 4-diphosphate <=> Isopentenyl diphosphate. 1-Hydroxy-2-methyl-2-butenyl 4-diphosphate + 2 Reduced ferredoxin + 2 H+ <=> Isopentenyl diphosphate + 2 Oxidized ferredoxin + H2O (R05884, EC 1.17.7.4). Catalysed by 4-hydroxy-3-methylbut-2-en-1-yl diphosphate reductase: ispH (FTO60_01250).
8) Isopentenyl diphosphate <=> Dimethylallyl diphosphate. Reaction R01123. No gene is listed for this step.

## Pyrimidine deoxyribonucleotide biosynthesis, UDP => dTTP (module M00938, partly present)
1) UDP <=> dUDP. Reaction R02018 (FTO60_08300, FTO60_13325), as in step 7 of module M00053.
2) dUDP <=> dUTP. Reaction R02331 (FTO60_06555), as in step 8 of module M00053.
3) dUTP <=> dUMP. dUTP + H2O <=> dUMP + Diphosphate (R02100, EC 3.6.1.23). Catalysed by dUTP diphosphatase: FTO60_13490.
4) dUMP <=> dTMP. dUMP + 5,10-Methylenetetrahydrofolate <=> Dihydrofolate + dTMP (R02101, EC 2.1.1.45). Catalysed by thymidylate synthase: FTO60_04740.
5) dTMP <=> dTDP. ATP + dTMP <=> ADP + dTDP (R02094, EC 2.7.4.9). Catalysed by dTMP kinase: tmk (FTO60_10630).
6) dTDP <=> dTTP. ATP + dTDP <=> ADP + dTTP (R02093, EC 2.7.4.6). Catalysed by nucleoside-diphosphate kinase: FTO60_06555.

## De novo pyrimidine biosynthesis, glutamine (+ PRPP) => UMP (module M00051, partly present)
1) L-Glutamine <=> Carbamoyl phosphate. 2 ATP + L-Glutamine + HCO3- + H2O <=> 2 ADP + Orthophosphate + L-Glutamate + Carbamoyl phosphate (R00575, EC 6.3.5.5). Catalysed by carbamoyl-phosphate synthase large subunit: carB (FTO60_12990); carbamoyl-phosphate synthase small subunit: carA (FTO60_10720).
2) Carbamoyl phosphate <=> N-Carbamoyl-L-aspartate. Reaction R01397. No gene is listed for this step.
3) N-Carbamoyl-L-aspartate <=> (S)-Dihydroorotate. (S)-Dihydroorotate + H2O <=> N-Carbamoyl-L-aspartate (R01993, EC 3.5.2.3). Catalysed by dihydroorotase: pyrC (FTO60_09670), FTO60_14300.
4) (S)-Dihydroorotate <=> Orotate. (S)-Dihydroorotate + Quinone <=> Orotate + Hydroquinone (R01868, EC 1.3.5.2). Catalysed by dihydroorotate dehydrogenase: FTO60_03915.
5) Orotate + 5-Phospho-alpha-D-ribose 1-diphosphate <=> Orotidine 5'-phosphate. Orotidine 5'-phosphate + Diphosphate <=> Orotate + 5-Phospho-alpha-D-ribose 1-diphosphate (R01870, EC 2.4.2.10). Catalysed by orotate phosphoribosyltransferase: FTO60_09675.
6) Orotidine 5'-phosphate <=> UMP. Orotidine 5'-phosphate <=> UMP + CO2 (R00965, EC 4.1.1.23). Catalysed by orotidine-5'-phosphate decarboxylase: pyrF (FTO60_14790).

## Pyridoxal phosphate biosynthesis, erythrose-4P => pyridoxal-P (module M00124, partly present)
1) D-Erythrose 4-phosphate <=> 4-Phospho-D-erythronate. Reaction R01825. No gene is listed for this step.
2) 4-Phospho-D-erythronate <=> 2-Oxo-3-hydroxy-4-phosphobutanoate. Reaction R04210. No gene is listed for this step.
3) 2-Oxo-3-hydroxy-4-phosphobutanoate <=> O-Phospho-4-hydroxy-L-threonine. O-Phospho-4-hydroxy-L-threonine + 2-Oxoglutarate <=> 2-Oxo-3-hydroxy-4-phosphobutanoate + L-Glutamate (R05085, EC 2.6.1.52). Catalysed by phosphoserine aminotransferase: FTO60_00165.
4) O-Phospho-4-hydroxy-L-threonine <=> 2-Amino-3-oxo-4-phosphonooxybutyrate. O-Phospho-4-hydroxy-L-threonine + NAD+ <=> 2-Amino-3-oxo-4-phosphonooxybutyrate + NADH + H+ (R05681, EC 1.1.1.262). Catalysed by 4-hydroxythreonine-4-phosphate dehydrogenase: pdxA (FTO60_06495).
5) 2-Amino-3-oxo-4-phosphonooxybutyrate <=> 3-Amino-2-oxopropyl phosphate. 2-Amino-3-oxo-4-phosphonooxybutyrate <=> 3-Amino-2-oxopropyl phosphate + CO2 (R07406, EC 1.1.1.262). Catalysed by 4-hydroxythreonine-4-phosphate dehydrogenase: pdxA.
6) 3-Amino-2-oxopropyl phosphate <=> Pyridoxine phosphate. 3-Amino-2-oxopropyl phosphate + 1-Deoxy-D-xylulose 5-phosphate <=> Pyridoxine phosphate + Orthophosphate + 2 H2O (R05838, EC 2.6.99.2). Catalysed by pyridoxine 5-phosphate synthase: FTO60_01285.
7) Pyridoxine phosphate <=> Pyridoxal phosphate. Pyridoxine phosphate + Oxygen <=> Hydrogen peroxide + Pyridoxal phosphate (R00278, EC 1.4.3.5). Catalysed by pyridoxamine 5'-phosphate oxidase: pdxH (FTO60_08335).

## Betaine degradation, bacteria, betaine => pyruvate (module M00975, partly present)
1) Betaine <=> N,N-Dimethylglycine. Reaction R13016. No gene is listed for this step.
2) N,N-Dimethylglycine <=> Sarcosine. N,N-Dimethylglycine + Tetrahydrofolate + Electron-transferring flavoprotein <=> Sarcosine + 5,10-Methylenetetrahydrofolate + Reduced electron-transferring flavoprotein (R01565, EC 1.5.8.4). Catalysed by dimethylglycine dehydrogenase: FTO60_03970, FTO60_07420, FTO60_07425, FTO60_12415, FTO60_13430, FTO60_15110.
3) Sarcosine <=> Glycine. Sarcosine + H2O + Oxygen <=> Glycine + Formaldehyde + Hydrogen peroxide (R00610, EC 1.5.3.1). Catalysed by sarcosine oxidase, subunit beta: FTO60_06255; sarcosine oxidase, subunit delta: FTO60_06265; sarcosine oxidase, subunit gamma: FTO60_06275. Alternatively: Sarcosine + Tetrahydrofolate + Oxygen <=> Glycine + 5,10-Methylenetetrahydrofolate + Hydrogen peroxide (R12967, EC 1.5.3.24). Catalysed by sarcosine oxidase, subunit beta: FTO60_06255; sarcosine oxidase, subunit delta: FTO60_06265; sarcosine oxidase, subunit gamma: FTO60_06275.
4) Glycine <=> L-Serine. Reaction R00945 (FTO60_03775, FTO60_11895), as in step 1 of module M00140.
5) L-Serine <=> Pyruvate. L-Serine <=> Pyruvate + Ammonia (R00220, EC 4.3.1.17, 4.3.1.19). Catalysed by L-serine dehydratase: FTO60_04955; threonine dehydratase: FTO60_03615.

## NAD biosynthesis, tryptophan => quinolinate => NAD (module M00912, partly present)
1) L-Tryptophan <=> L-Formylkynurenine. L-Tryptophan + Oxygen <=> L-Formylkynurenine (R00678, EC 1.13.11.11). Catalysed by tryptophan 2,3-dioxygenase: kynA (FTO60_05560).
2) L-Formylkynurenine <=> L-Kynurenine. L-Formylkynurenine + H2O <=> Formate + L-Kynurenine (R01959, EC 3.5.1.9). Catalysed by arylformamidase: FTO60_02775.
3) L-Kynurenine <=> 3-Hydroxy-L-kynurenine. Reaction R01960. No gene is listed for this step.
4) 3-Hydroxy-L-kynurenine <=> 3-Hydroxyanthranilate. 3-Hydroxy-L-kynurenine + H2O <=> 3-Hydroxyanthranilate + L-Alanine (R02668, EC 3.7.1.3). Catalysed by kynureninase: kynU (FTO60_05565).
5) 3-Hydroxyanthranilate <=> 2-Amino-3-carboxymuconate semialdehyde. Reaction R02665. No gene is listed for this step.
6) 2-Amino-3-carboxymuconate semialdehyde <=> Quinolinate. Quinolinate + H2O <=> 2-Amino-3-carboxymuconate semialdehyde (R04293). Non-enzymatic.
7) Quinolinate <=> Nicotinate D-ribonucleotide. Reaction R03348. No gene is listed for this step.
8) Nicotinate D-ribonucleotide <=> Deamino-NAD+. ATP + Nicotinate D-ribonucleotide <=> Diphosphate + Deamino-NAD+ (R03005, EC 2.7.7.18). Catalysed by nicotinate-nucleotide adenylyltransferase: FTO60_03425.
9) Deamino-NAD+ <=> NAD+. ATP + Deamino-NAD+ + Ammonia <=> AMP + Diphosphate + NAD+ (R00189, EC 6.3.1.5). Catalysed by NAD+ synthase: FTO60_03320.

## Methylcitrate cycle (module M00982, partly present)
1) Oxaloacetate + Propanoyl-CoA <=> 2-Methylcitrate. 2-Methylcitrate + CoA <=> Propanoyl-CoA + Oxaloacetate + H2O (R00931, EC 2.3.3.5). Catalysed by 2-methylcitrate synthase: FTO60_13810.
2) 2-Methylcitrate <=> 2-Methyl-trans-aconitate. Reaction R11263. No gene is listed for this step.
3) 2-Methyl-trans-aconitate <=> (Z)-But-2-ene-1,2,3-tricarboxylate. Reaction R11264. No gene is listed for this step.
4) (Z)-But-2-ene-1,2,3-tricarboxylate <=> (2S,3R)-3-Hydroxybutane-1,2,3-tricarboxylate. (2S,3R)-3-Hydroxybutane-1,2,3-tricarboxylate <=> (Z)-But-2-ene-1,2,3-tricarboxylate + H2O (R04425, EC 4.2.1.99). Catalysed by aconitate hydratase A / 2-methylisocitrate dehydratase: acnA.
5) (2S,3R)-3-Hydroxybutane-1,2,3-tricarboxylate <=> Succinate. Reaction R00409. No gene is listed for this step.
6) Succinate <=> Fumarate. Reaction R02164 (FTO60_03015, FTO60_03035, sdhC, sdhD), as in step 8 of module M00009.
7) Fumarate <=> (S)-Malate. Reaction R01082 (fumC), as in step 9 of module M00009.
8) (S)-Malate <=> Oxaloacetate. Reaction R00342 (mdh), as in step 10 of module M00009.

## Ketone body biosynthesis, acetyl-CoA => acetoacetate/3-hydroxybutyrate/acetone (module M00088, partly present)
1) Acetyl-CoA <=> Acetoacetyl-CoA. Reaction R00238 (FTO60_00115, FTO60_03860, FTO60_14490), as in step 1 of module M00373.
2) Acetoacetyl-CoA + Acetyl-CoA <=> (S)-3-Hydroxy-3-methylglutaryl-CoA. Reaction R01978. No gene is listed for this step.
3) (S)-3-Hydroxy-3-methylglutaryl-CoA <=> Acetoacetate + Acetyl-CoA. Reaction R01360 (FTO60_04325), as in step 8 of module M00036.
4) Acetoacetate <=> (R)-3-Hydroxybutanoate. (R)-3-Hydroxybutanoate + NAD+ <=> Acetoacetate + NADH + H+ (R01361, EC 1.1.1.30). Catalysed by 3-hydroxybutyrate dehydrogenase: FTO60_07485.
5) From the product of step 3: Acetoacetate <=> Acetone. Acetoacetate <=> Acetone + CO2 (R01366, EC 4.1.1.4). Catalysed by acetoacetate decarboxylase: FTO60_03710.

## Phenylalanine biosynthesis, chorismate => phenylpyruvate => phenylalanine (module M00024, partly present)
1) Chorismate <=> Prephenate (R01715, EC 5.4.99.5). Catalysed by chorismate mutase: FTO60_02445.
2) Prephenate <=> Phenylpyruvate. Prephenate <=> Phenylpyruvate + H2O + CO2 (R01373, EC 4.2.1.51). Catalysed by prephenate dehydratase: FTO60_13950.
3) Phenylpyruvate <=> L-Phenylalanine. L-Phenylalanine + 2-Oxoglutarate <=> Phenylpyruvate + L-Glutamate (R00694, EC 2.6.1.1, 2.6.1.9). Catalysed by aspartate aminotransferase: FTO60_04690; aspartate aminotransferase: FTO60_00760; histidinol-phosphate aminotransferase: FTO60_11590, FTO60_13265.

## CMP-KDO biosynthesis, ribulose-5P => CMP-KDO (module M00063, partly present)
1) D-Ribulose 5-phosphate <=> D-Arabinose 5-phosphate. D-Arabinose 5-phosphate <=> D-Ribulose 5-phosphate (R01530, EC 5.3.1.13). Catalysed by arabinose-5-phosphate isomerase: FTO60_15730.
2) D-Arabinose 5-phosphate <=> 3-Deoxy-D-manno-octulosonate 8-phosphate. 3-Deoxy-D-manno-octulosonate 8-phosphate + Orthophosphate <=> Phosphoenolpyruvate + D-Arabinose 5-phosphate + H2O (R03254, EC 2.5.1.55). Catalysed by 2-dehydro-3-deoxyphosphooctonate aldolase (KDO 8-P synthase): FTO60_03245.
3) 3-Deoxy-D-manno-octulosonate 8-phosphate <=> 3-Deoxy-D-manno-octulosonate. Reaction R03350. No gene is listed for this step.
4) 3-Deoxy-D-manno-octulosonate <=> CMP-3-deoxy-D-manno-octulosonate. CTP + 3-Deoxy-D-manno-octulosonate <=> Diphosphate + CMP-3-deoxy-D-manno-octulosonate (R03351, EC 2.7.7.38). Catalysed by 3-deoxy-manno-octulosonate cytidylyltransferase (CMP-KDO synthetase): FTO60_15790.

## Pantothenate biosynthesis, valine/L-aspartate => pantothenate (module M00119, partly present)
1) L-Valine <=> 3-Methyl-2-oxobutanoic acid. Reaction R01214 (FTO60_13600, FTO60_15655, FTO60_15990), as in step 5 of module M00019.
